reconC (resendislab/Modeling_Heterogeneity_Cancer_Metabolism_MICOM): Transport, mitochondrial
Organism: Homo sapiens
86 reactions and 12 genes.

1. 10-Formyltetrahydrofolate mitochondrial transport via diffusion (10FTHFtm)
   10-formyltetrahydrofolate(2-) [cytoplasm] <-> 10-formyltetrahydrofolate(2-) [mitochondrion]
   Evidence: PMID 11375437

2. 4-methyl-2-oxopentanoate mitochondrial transport  via proton symport (4MOPt2im)
   H+ [cytoplasm] + 4-methyl-2-oxopentanoate [cytoplasm] -> H+ [mitochondrion] + 4-methyl-2-oxopentanoate [mitochondrion]
   Evidence: PMID 8428987

3. Aminoacetone transport (mitochondrial) (AACTtm)
   ammonioacetone [mitochondrion] -> ammonioacetone [cytoplasm]

4. acetate mitochondrial transport via proton symport (ACt2m)
   H+ [cytoplasm] + acetate [cytoplasm] <-> H+ [mitochondrion] + acetate [mitochondrion]
   Evidence: PMID 10198029, 15755952

5. choline transport via diffusion (cytosol to mitochondria) (CHLtm)
   choline [cytoplasm] <-> choline [mitochondrion]
   Evidence: PMID 10984

6. cholesterol intracellular transport (CHSTEROLt1)
   cholesterol [lysosome] <-> cholesterol [mitochondrion]
   Genes: STARD3
   Evidence: PMID 12770731, 12070139, 12370263
   Note: specific mechanism not known, proton dependence for trans-mit transport has been suggested, however directionality and stoichiometry has not yet been elucidated. see PMID: 12770731 and others NJ. NS: transport from lysozyme to mitochondria?

7. CO2 transport (diffusion), mitochondrial (CO2tm)
   CO2 [cytoplasm] <-> CO2 [mitochondrion]
   Evidence: PMID 3081508

8. CoA transporter (COAtm)
   coenzyme A(4-) [cytoplasm] <-> coenzyme A(4-) [mitochondrion]
   Genes: SLC25A16
   Evidence: PMID 14598172
   Note: TV May not a "real" transporter, use in heart mitochondria model only

9. dihydrofolate reversible mitochondrial transport (DHFtm)
   dihydrofolate(2-) [cytoplasm] <-> dihydrofolate(2-) [mitochondrion]
   Evidence: PMID 11375437

10. dimethylglycine transport via diffusion (cytosol to mitochondria) (DMGtm)
   N,N-dimethylglycine [cytoplasm] <-> N,N-dimethylglycine [mitochondrion]

11. dUDP transport via ATP antiport (DNDPt19m)
   ATP(4-) [mitochondrion] + dUDP(3-) [cytoplasm] -> ATP(4-) [cytoplasm] + dUDP(3-) [mitochondrion]
   Genes: SLC25A19
   Evidence: PMID 11226231

12. phosphatidylserine flippase (PSFLIPm)
   H2O [cytoplasm] + ATP(4-) [cytoplasm] + phosphatidyl-L-serine(1-) [cytoplasm] -> ADP(3-) [cytoplasm] + H+ [cytoplasm] + phosphate [cytoplasm] + phosphatidyl-L-serine(1-) [mitochondrion]
   Genes: ATP8A1 or ATP10A
   Evidence: PMID 10856717, 10198212, 11353404
   Note: See PMID: 10856717 - flippase activity no detailed data on which compartment ATP hydrolysis occurs, so for the time being assumed to be cytosolic NJ

13. ADP/ATP transporter, mitochondrial (ATPtm), EC 2.7.4.6
   ADP(3-) [cytoplasm] + ATP(4-) [mitochondrion] -> ATP(4-) [cytoplasm] + ADP(3-) [mitochondrion]
   Genes: SLC25A4 or SLC25A5 or SLC25A6
   Evidence: PMID 14598172

14. dUTP transport via dTDP antiport (DNDPt37m)
   dTDP(3-) [mitochondrion] + dUTP [cytoplasm] -> dTDP(3-) [cytoplasm] + dUTP [mitochondrion]
   Genes: SLC25A19
   Evidence: PMID 11226231

15. formaldehyde transport via diffusion (mitochondrial) (FALDtm)
   formaldehyde [mitochondrion] <-> formaldehyde [cytoplasm]

16. fumarate transport, mitochondrial (FUMtm)
   phosphate [mitochondrion] + fumarate(2-) [cytoplasm] <-> phosphate [cytoplasm] + fumarate(2-) [mitochondrion]
   Genes: SLC25A10
   Evidence: PMID 14598172, 3587497

17. Mitochondrial Carrier (MC) TCDB:2.A.29.2.2 (r0821)
   fumarate(2-) [cytoplasm] + succinate(2-) [mitochondrion] <-> succinate(2-) [cytoplasm] + fumarate(2-) [mitochondrion]
   Evidence: PMID 10585886, 14598172, 17173541, 18406340, 4424886, 4441366, 5099217, 8329439

18. Mitochondrial Carrier (MC) TCDB:2.A.29.2.2 (r0822)
   fumarate(2-) [cytoplasm] + (S)-malate(2-) [mitochondrion] <-> (S)-malate(2-) [cytoplasm] + fumarate(2-) [mitochondrion]
   Evidence: PMID 10585886, 14598172, 17173541, 18406340, 4424886, 4441366, 5099217, 8329439

19. malate transport, mitochondrial (MALtm)
   phosphate [mitochondrion] + (S)-malate(2-) [cytoplasm] <-> phosphate [cytoplasm] + (S)-malate(2-) [mitochondrion]
   Genes: SLC25A10
   Evidence: PMID 14598172

20. succinate transport, mitochondrial (SUCCt2m)
   phosphate [mitochondrion] + succinate(2-) [cytoplasm] <-> phosphate [cytoplasm] + succinate(2-) [mitochondrion]
   Genes: SLC25A10
   Evidence: PMID 14598172

21. Mitochondrial Carrier (MC) TCDB:2.A.29.2.2 (r0819)
   2-oxoglutarate(2-) [cytoplasm] + succinate(2-) [mitochondrion] <-> 2-oxoglutarate(2-) [mitochondrion] + succinate(2-) [cytoplasm]
   Evidence: PMID 10585886, 14598172, 17173541, 18406340, 4424886, 4441366, 5099217, 8329439

22. glyoxylate transport, mitochondrial (GLXtm)
   glyoxylate [cytoplasm] <-> glyoxylate [mitochondrion]
   Evidence: PMID 15240345

23. Glycine betaine transport via diffusion (mitochondria to cytosol) (GLYBtm)
   glycine betaine [mitochondrion] <-> glycine betaine [cytoplasm]
   Evidence: PMID 8443213

24. glycine passive transport to mitochondria (GLYtm)
   glycine [cytoplasm] <-> glycine [mitochondrion]
   Evidence: PMID 7388024
   Note: TDV Biochim Biophys Acta. 1980 Jun 6;598(3):588-94

25. hydrogen peroxide mitochondrial transport (H2O2tm)
   hydrogen peroxide [cytoplasm] -> hydrogen peroxide [mitochondrion]
   Evidence: PMID 2989289

26. Hydroxymethylglutaryl-CoA reversible mitochondrial transport (HMGCOAtm)
   (3S)-3-hydroxy-3-methylglutaryl-CoA [cytoplasm] <-> (3S)-3-hydroxy-3-methylglutaryl-CoA [mitochondrion]
   Evidence: PMID 14713247

27. leucine mitochondrial transport (LEUt5m)
   L-leucine [cytoplasm] <-> L-leucine [mitochondrion]
   Evidence: PMID 11004451

28. O2 transport (diffusion) (O2tm)
   dioxygen [cytoplasm] <-> dioxygen [mitochondrion]
   Evidence: PMID 2551143

29. phosphatidylethanolamine scramblase (PE_HStm)
   phosphatidylethanolamine [cytoplasm] <-> phosphatidylethanolamine [mitochondrion]

30. phosphate transporter, mitochondrial (PIt2m)
   H+ [cytoplasm] + phosphate [cytoplasm] -> H+ [mitochondrion] + phosphate [mitochondrion]
   Genes: SLC25A3
   Evidence: PMID 14598172

31. L-proline transport, mitochondrial (PROtm)
   L-proline [cytoplasm] <-> L-proline [mitochondrion]

32. Facilitated diffusion (r0911)
   L-glutamate(1-) [mitochondrion] + L-proline [cytoplasm] <-> L-glutamate(1-) [cytoplasm] + L-proline [mitochondrion]
   Evidence: PMID 11004451, 8898903

33. Sarcosine transport (mitochondrial) (SARCStm)
   sarcosine [cytoplasm] -> sarcosine [mitochondrion]

34. 5,6,7,8-Tetrahydrofolate transport, diffusion, mitochondrial (THFtm)
   (6S)-5,6,7,8-tetrahydrofolate(2-) [cytoplasm] <-> (6S)-5,6,7,8-tetrahydrofolate(2-) [mitochondrion]
   Evidence: PMID 11375437

35. Thiamine monophosphate transport, mitochondrial (THMMPtm)
   H2O [mitochondrion] + thiamine(1+) monophosphate(2-) [cytoplasm] <-> H2O [cytoplasm] + thiamine(1+) monophosphate(2-) [mitochondrion]
   Evidence: PMID 12014993, 9755848

36. Thiamine diphosphate transport in via anion antiport, mitochondria (THMPPtm)
   2 H2O [mitochondrion] + thiamine(1+) diphosphate(1-) [cytoplasm] -> 2 H2O [cytoplasm] + thiamine(1+) diphosphate(1-) [mitochondrion]
   Evidence: PMID 12014993

37. Mitochondrial Carrier (MC) TCDB:2.A.29.21.1 (r0801)
   GTP(4-) [cytoplasm] + GDP(3-) [mitochondrion] <-> GDP(3-) [cytoplasm] + GTP(4-) [mitochondrion]
   Genes: SLC25A6
   Evidence: PMID 11078702

38. Free diffusion (r0838)
   ammonium [cytoplasm] <-> ammonium [mitochondrion]
   Evidence: PMID 3888072

39. Active transport (r0907)
   1,4-butanediammonium [mitochondrion] <-> 1,4-butanediammonium [cytoplasm]
   Evidence: PMID 1526979

40. Postulated transport reaction (r0921)
   thymine [cytoplasm] -> thymine [mitochondrion]
   Evidence: PMID 12006583, 1260500, 12838422, 14747464, 16595656, 168203, 17187757, 17279066, 3728675, 6778226, 7419607, 7479738, 8438778

41. Free diffusion (r0927)
   Acetone [mitochondrion] <-> Acetone [extracellular space]
   Evidence: PMID 4358819

42. Free diffusion (r0941)
   hydrogencarbonate [cytoplasm] <-> hydrogencarbonate [mitochondrion]
   Evidence: PMID 911815

43. Facilitated diffusion (r0950)
   dGMP(2-) [mitochondrion] -> dGMP(2-) [cytoplasm]
   Evidence: PMID 14770309, 14770310

44. Facilitated diffusion (r0962)
   folic acid [cytoplasm] -> folic acid [mitochondrion]
   Evidence: PMID 14739191, 14977409, 14998787, 16109384, 16171773, 16750224

45. Facilitated diffusion (r0975)
   5,6-dihydrothymine [mitochondrion] -> 5,6-dihydrothymine [cytoplasm]
   Evidence: PMID 1260500

46. Facilitated diffusion (r1005)
   (R)-carnitine [cytoplasm] + O-malonylcarnitine [mitochondrion] <-> (R)-carnitine [mitochondrion] + O-malonylcarnitine [cytoplasm]
   Evidence: PMID 14598172, 1735445, 18406340, 1988962, 2351134, 2355017, 6361812, 7892212, 8132483

47. Facilitated diffusion (r1117)
   dTMP(2-) [cytoplasm] <-> dTMP(2-) [mitochondrion]
   Evidence: PMID 17124168

48. Postulated transport reaction (r1291), EC 6.2.1.3
   propionyl-CoA(4-) [cytoplasm] <-> propionyl-CoA(4-) [mitochondrion]
   Evidence: PMID 8584017

49. Transport reaction (r1434)
   L-alanine [cytoplasm] -> L-alanine [mitochondrion]
   Evidence: PMID 12930836, 16288981, 911815

50. Active transport (r1464), EC 1.3.1.27
   pyruvate [mitochondrion] + acetoacetate [cytoplasm] <-> pyruvate [cytoplasm] + acetoacetate [mitochondrion]

51. transport of dATP into mitochondria (DATPtm)
   dATP(4-) [cytoplasm] -> dATP(4-) [mitochondrion]
   Evidence: PMID 16816105

52. transport of dCTP into mitochondria (DCTPtm)
   dCTP [cytoplasm] -> dCTP [mitochondrion]
   Evidence: PMID 16816105

53. transport of dGTP into mitochondria (DGTPtm)
   dGTP [cytoplasm] -> dGTP [mitochondrion]
   Evidence: PMID 16816105

54. transport of DHAP into cytosol (DHAPtc)
   glycerone phosphate(2-) [mitochondrion] -> glycerone phosphate(2-) [cytoplasm]

55. transport of dTTP into mitochondria (DTTPtm)
   dTTP(4-) [cytoplasm] -> dTTP(4-) [mitochondrion]
   Evidence: PMID 16816105

56. glycerol-3-phopshate transport, cytoplasm (GLYC3Ptmc)
   sn-glycerol 3-phosphate(2-) [mitochondrion] <-> sn-glycerol 3-phosphate(2-) [cytoplasm]
   Note: added during gap filling. No evidence found for such a reaction.

57. diphopshate transporter, mitochondrial (PPItm)
   diphosphate(3-) [cytoplasm] <-> diphosphate(3-) [mitochondrion]
   Note: added during gap-filling.

58. arginine mitochondrial transport via ornithine carrier (ARGtm)
   H+ [mitochondrion] + L-argininium(1+) [cytoplasm] <-> H+ [cytoplasm] + L-argininium(1+) [mitochondrion]
   Genes: SLC25A15 or SLC25A2
   Evidence: PMID 14598172

59. Mitochondrial Carrier (MC) TCDB:2.A.29.19.1 (r2399)
   H+ [cytoplasm] + L-lysinium(1+) [cytoplasm] + L-argininium(1+) [mitochondrion] -> H+ [mitochondrion] + L-lysinium(1+) [mitochondrion] + L-argininium(1+) [cytoplasm]
   Genes: SLC25A2
   Evidence: PMID 14598172

60. Mitochondrial Carrier (MC) TCDB:2.A.29.19.1 (r2395)
   H+ [cytoplasm] + L-lysinium(1+) [mitochondrion] + L-argininium(1+) [cytoplasm] -> H+ [mitochondrion] + L-lysinium(1+) [cytoplasm] + L-argininium(1+) [mitochondrion]
   Genes: SLC25A2
   Evidence: PMID 14598172

61. Mitochondrial Carrier (MC) TCDB:2.A.29.19.1 (r2400)
   H+ [cytoplasm] + ornithine [cytoplasm] + L-argininium(1+) [mitochondrion] -> H+ [mitochondrion] + L-argininium(1+) [cytoplasm] + ornithine [mitochondrion]
   Genes: SLC25A2
   Evidence: PMID 14598172

62. Mitochondrial Carrier (MC) TCDB:2.A.29.19.1 (r2404)
   H+ [cytoplasm] + L-argininium(1+) [cytoplasm] + ornithine [mitochondrion] -> H+ [mitochondrion] + ornithine [cytoplasm] + L-argininium(1+) [mitochondrion]
   Genes: SLC25A2
   Evidence: PMID 14598172

63. Mitochondrial Carrier (MC) TCDB:2.A.29.19.1 (r2401)
   H+ [cytoplasm] + L-argininium(1+) [mitochondrion] + L-histidine [cytoplasm] -> H+ [mitochondrion] + L-argininium(1+) [cytoplasm] + L-histidine [mitochondrion]
   Genes: SLC25A2
   Evidence: PMID 14598172

64. Mitochondrial Carrier (MC) TCDB:2.A.29.19.1 (r2407)
   H+ [cytoplasm] + L-argininium(1+) [cytoplasm] + L-histidine [mitochondrion] -> H+ [mitochondrion] + L-argininium(1+) [mitochondrion] + L-histidine [cytoplasm]
   Genes: SLC25A2
   Evidence: PMID 14598172

65. Mitochondrial Carrier (MC) TCDB:2.A.29.19.1 (r2402)
   H+ [cytoplasm] + L-argininium(1+) [mitochondrion] + L-citrulline [cytoplasm] -> H+ [mitochondrion] + L-argininium(1+) [cytoplasm] + L-citrulline [mitochondrion]
   Genes: SLC25A2
   Evidence: PMID 14598172

66. Mitochondrial Carrier (MC) TCDB:2.A.29.19.1 (r2411)
   H+ [cytoplasm] + L-argininium(1+) [cytoplasm] + L-citrulline [mitochondrion] -> H+ [mitochondrion] + L-argininium(1+) [mitochondrion] + L-citrulline [cytoplasm]
   Genes: SLC25A2
   Evidence: PMID 14598172

67. Mitochondrial Carrier (MC) TCDB:2.A.29.19.1 (r0947)
   ornithine [mitochondrion] + L-citrulline [cytoplasm] <-> ornithine [cytoplasm] + L-citrulline [mitochondrion]
   Genes: SLC25A2
   Evidence: PMID 14770309, 14770310

68. Mitochondrial Carrier (MC) TCDB:2.A.29.19.1 (r2410)
   H+ [cytoplasm] + L-lysinium(1+) [cytoplasm] + L-citrulline [mitochondrion] -> H+ [mitochondrion] + L-lysinium(1+) [mitochondrion] + L-citrulline [cytoplasm]
   Genes: SLC25A2
   Evidence: PMID 14598172

69. Mitochondrial Carrier (MC) TCDB:2.A.29.19.1 (r2398)
   H+ [cytoplasm] + L-lysinium(1+) [mitochondrion] + L-citrulline [cytoplasm] -> H+ [mitochondrion] + L-lysinium(1+) [cytoplasm] + L-citrulline [mitochondrion]
   Genes: SLC25A2
   Evidence: PMID 14598172

70. Mitochondrial Carrier (MC) TCDB:2.A.29.19.1 (r2413)
   H+ [cytoplasm] + L-citrulline [mitochondrion] + L-histidine [cytoplasm] -> H+ [mitochondrion] + L-citrulline [cytoplasm] + L-histidine [mitochondrion]
   Genes: SLC25A2
   Evidence: PMID 14598172

71. Mitochondrial Carrier (MC) TCDB:2.A.29.19.1 (r2409)
   H+ [cytoplasm] + L-citrulline [cytoplasm] + L-histidine [mitochondrion] -> H+ [mitochondrion] + L-citrulline [mitochondrion] + L-histidine [cytoplasm]
   Genes: SLC25A2
   Evidence: PMID 14598172

72. Mitochondrial Carrier (MC) TCDB:2.A.29.19.1 (r1427), EC 4.2.1.1
   H+ [cytoplasm] + L-histidine [cytoplasm] -> H+ [mitochondrion] + L-histidine [mitochondrion]
   Genes: SLC25A2
   Evidence: PMID 10938543, 11493685, 12713833, 12747791, 14640555, 17259996, 17504134, 17826101, 7011879, 7672338

73. Mitochondrial Carrier (MC) TCDB:2.A.29.19.1 (r2406)
   H+ [cytoplasm] + L-lysinium(1+) [cytoplasm] + L-histidine [mitochondrion] -> H+ [mitochondrion] + L-lysinium(1+) [mitochondrion] + L-histidine [cytoplasm]
   Genes: SLC25A2
   Evidence: PMID 14598172

74. Mitochondrial Carrier (MC) TCDB:2.A.29.19.1 (r2397)
   H+ [cytoplasm] + L-lysinium(1+) [mitochondrion] + L-histidine [cytoplasm] -> H+ [mitochondrion] + L-lysinium(1+) [cytoplasm] + L-histidine [mitochondrion]
   Genes: SLC25A2
   Evidence: PMID 14598172

75. Mitochondrial Carrier (MC) TCDB:2.A.29.19.1 (r2408)
   H+ [cytoplasm] + ornithine [cytoplasm] + L-histidine [mitochondrion] -> H+ [mitochondrion] + ornithine [mitochondrion] + L-histidine [cytoplasm]
   Genes: SLC25A2
   Evidence: PMID 14598172

76. Mitochondrial Carrier (MC) TCDB:2.A.29.19.1 (r2405)
   H+ [cytoplasm] + ornithine [mitochondrion] + L-histidine [cytoplasm] -> H+ [mitochondrion] + ornithine [cytoplasm] + L-histidine [mitochondrion]
   Genes: SLC25A2
   Evidence: PMID 14598172

77. Mitochondrial Carrier (MC) TCDB:2.A.29.19.1 (r2416)
   H+ [cytoplasm] + L-histidine [mitochondrion] -> H+ [mitochondrion] + L-histidine [cytoplasm]
   Genes: SLC25A2
   Evidence: PMID 14598172, 8132483

78. Mitochondrial Carrier (MC) TCDB:2.A.29.19.1 (r2396)
   H+ [cytoplasm] + ornithine [cytoplasm] + L-lysinium(1+) [mitochondrion] -> H+ [mitochondrion] + L-lysinium(1+) [cytoplasm] + ornithine [mitochondrion]
   Genes: SLC25A2
   Evidence: PMID 14598172

79. Mitochondrial Carrier (MC) TCDB:2.A.29.19.1 (r2403)
   H+ [cytoplasm] + L-lysinium(1+) [cytoplasm] + ornithine [mitochondrion] -> H+ [mitochondrion] + ornithine [cytoplasm] + L-lysinium(1+) [mitochondrion]
   Genes: SLC25A2
   Evidence: PMID 14598172

80. dCDP transport via dTDP antiport (DNDPt27m)
   dCDP(3-) [cytoplasm] + dTDP(3-) [mitochondrion] -> dCDP(3-) [mitochondrion] + dTDP(3-) [cytoplasm]
   Evidence: PMID 11226231

81. dUTP transport via dCDP antiport (DNDPt41m)
   dCDP(3-) [mitochondrion] + dUTP [cytoplasm] -> dCDP(3-) [cytoplasm] + dUTP [mitochondrion]
   Genes: SLC25A19
   Evidence: PMID 11226231

82. dCDP transport via dADP antiport (DNDPt29m)
   dCDP(3-) [cytoplasm] + dADP(3-) [mitochondrion] -> dADP(3-) [cytoplasm] + dCDP(3-) [mitochondrion]
   Evidence: PMID 11226231

83. dGDP transport via dTDP antiport (DNDPt34m)
   dGDP(2-) [cytoplasm] + dTDP(3-) [mitochondrion] -> dGDP(2-) [mitochondrion] + dTDP(3-) [cytoplasm]
   Evidence: PMID 11226231

84. dUTP transport via dGDP antiport (DNDPt39m)
   dGDP(2-) [mitochondrion] + dUTP [cytoplasm] -> dGDP(2-) [cytoplasm] + dUTP [mitochondrion]
   Genes: SLC25A19
   Evidence: PMID 11226231

85. Transport reaction (r1455)
   H+ [cytoplasm] + L-phenylalanine [cytoplasm] -> H+ [mitochondrion] + L-phenylalanine [mitochondrion]
   Evidence: PMID 17603022, 6240978, 7876265

86. Transport reaction (r1456)
   H+ [cytoplasm] + L-phenylalanine [mitochondrion] -> H+ [mitochondrion] + L-phenylalanine [cytoplasm]
   Evidence: PMID 17603022, 6240978, 7876265